Folate biosynthesis in Salmonella pullorum (strain RKS5078 / SGSC2294)
Subsystem of Path2Models BMID000000140979, a genome-scale metabolic model of Salmonella pullorum (strain RKS5078 / SGSC2294). It holds 28 reactions and 28 genes.
The model assigns no subsystems; reactions are grouped by the KEGG pathway of their KEGG reaction, so a group may be only a fragment of its pathway. Arrows are two-way because the pipeline did not curate directions.

1. dihydrofolate:NAD+ oxidoreductase, EC 1.5.1.3
   H(+) + NADH(2-) + folate <=> dihydrofolate(2-) + NAD(+)  (intracellular)
   Genes: SPUL_0092

2. 5,6,7,8-tetrahydrofolate:NAD+ oxidoreductase, EC 1.5.1.3
   H(+) + NADH(2-) + dihydrofolate(2-) <=> (6S)-5,6,7,8-tetrahydrofolate + NAD(+)  (intracellular)
   Genes: SPUL_0092

3. 5,6,7,8-tetrahydrofolate:NAD+ oxidoreductase, EC 1.5.1.3
   2 H(+) + 2 NADH(2-) + folate <=> (6S)-5,6,7,8-tetrahydrofolate + 2 NAD(+)  (intracellular)
   Genes: SPUL_0092

4. 5,6,7,8-tetrahydrofolate:NADP+ oxidoreductase, EC 1.5.1.3
   H(+) + dihydrofolate(2-) + NADPH <=> NADP(+) + (6S)-5,6,7,8-tetrahydrofolate  (intracellular)
   Genes: SPUL_0092 or MetaCyc_GH9O_111_MONOMER

5. dihydrofolate:NADP+ oxidoreductase, EC 1.5.1.3
   H(+) + NADPH + folate <=> dihydrofolate(2-) + NADP(+)  (intracellular)
   Genes: SPUL_0092

6. 7,8-dihydropteroate:L-glutamate ligase (ADP-forming), EC 6.3.2.12, 6.3.2.17
   H(+) + dihydrofolate(2-) + ADP + phosphate <=> ATP + L-glutamate + 7,8-dihydropteroate  (intracellular)
   Genes: SPUL_0520 or MetaCyc_GH9O_603_MONOMER

7. 2-amino-4-hydroxy-6-hydroxymethyl-7,8-dihydropteridine-diphosphate:4-aminobenzoate 2-amino-4-hydroxydihydropteridine-6-methenyltransferase, EC 2.5.1.15
   2-Amino-4-hydroxy-6-hydroxymethyl-7,8-dihydropteridine diphosphate + 4-aminobenzoate <=> diphosphate(3-) + 7,8-dihydropteroate  (intracellular)
   Genes: SPUL_3302 or MetaCyc_GH9O_4099_MONOMER

8. 2-amino-4-hydroxy-6-hydroxymethyl-7,8-dihydropteridine:4-aminobenzoate 2-amino-4-hydroxydihydropteridine-6-methenyltransferase, EC 2.5.1.15
   H2O + 7,8-dihydropteroate <=> 4-aminobenzoate + 2-amino-6-(hydroxymethyl)-7,8-dihydropteridin-4-ol  (intracellular)
   Genes: SPUL_3302

9. ATP:2-amino-4-hydroxy-6-hydroxymethyl-7,8-dihydropteridine 6'-pyrophosphotransferase, EC 2.7.6.3
   H(+) + 2-Amino-4-hydroxy-6-hydroxymethyl-7,8-dihydropteridine diphosphate + AMP <=> ATP + 2-amino-6-(hydroxymethyl)-7,8-dihydropteridin-4-ol  (intracellular)
   Genes: SPUL_0199

10. 2-amino-4-hydroxy-6-(D-erythro-1,2,3-trihydroxypropyl)-7,8-dihydropteridine glycolaldehyde-lyase, EC 4.1.2.25
   7,8-dihydroneopterin <=> glycolaldehyde + 2-amino-6-(hydroxymethyl)-7,8-dihydropteridin-4-ol  (intracellular)
   Genes: SPUL_3219 or MetaCyc_GH9O_3991_MONOMER

11. 4-amino-4-deoxychorismate pyruvate-lyase, EC 4.1.3.38
   H(+) + pyruvate + 4-aminobenzoate <=> 4-amino-4-deoxychorismate(1-)  (intracellular)
   Genes: SPUL_0999 or MetaCyc_GH9O_2322_MONOMER

12. chorismate:L-glutamine aminotransferase, EC 2.6.1.85
   chorismate(2-) + L-glutamine zwitterion <=> 4-amino-4-deoxychorismate(1-) + L-glutamate  (intracellular)
   Genes: SPUL_1641 or SPUL_4112 or MetaCyc_GH9O_515_MONOMER or MetaCyc_GH9O_1388_MONOMER or MetaCyc_GH9O_1518_MONOMER or MetaCyc_GH9O_4305_MONOMER

13. Tetrahydrofolyl-[Glu](n):L-glutamate gamma-ligase (ADP-forming), EC 6.3.2.17
   Tetrahydrofolyl-[Glu](n) + ATP + L-glutamate <=> Tetrahydrofolyl-[Glu](n) + ADP + phosphate  (intracellular)
   Genes: SPUL_0520

14. Tetrahydrofolate:L-glutamate gamma-ligase (ADP-forming), EC 6.3.2.17
   ATP + (6S)-5,6,7,8-tetrahydrofolate + L-glutamate <=> a tetrahydrofolate-glutamate + ADP + phosphate  (intracellular)
   Genes: SPUL_0520

15. GTP 8,9-lyase (cyclic pyranopterin monophosphate-forming), EC 4.1.99.18
   H2O + GTP <=> diphosphate(3-) + cyclic pyranopterin monophosphate hydrate  (intracellular)
   Genes: SPUL_2172 or SPUL_2174

16. R09395
   cyclic pyranopterin monophosphate hydrate + 2 a sulfur acceptor <=> Molybdopterin  (intracellular)
   Genes: SPUL_2170 or SPUL_2171

17. R04638, EC 3.6.1.-, 3.6.1.n4
   H2O + 7,8-dihydroneopterin 3'-triphosphate(4-) <=> H(+) + diphosphate(3-) + 7,8-dihydroneopterin 3'-phosphate(2-)  (intracellular)
   Genes: MetaCyc_GH9O_1262_MONOMER

18. R04621, EC 3.6.1.-
   phosphate + 7,8-dihydroneopterin <=> 7,8-dihydroneopterin 3'-phosphate(2-) + H2O  (intracellular)

19. 5,6,7,8-tetrahydrofolate:NADP+ oxidoreductase, EC 1.5.1.3
   2 H(+) + 2 NADPH + folate <=> 2 NADP(+) + (6S)-5,6,7,8-tetrahydrofolate  (intracellular)
   Genes: SPUL_0092

20. 7-aminomethyl-7-carbaguanine:NADP+ oxidoreductase, EC 1.7.1.13
   3 H(+) + 7-cyano-7-deazaguanine + 2 NADPH <=> 7-ammoniomethyl-7-deazaguanine + 2 NADP(+)  (intracellular)
   Genes: SPUL_2976 or MetaCyc_GH9O_3681_MONOMER

21. GTP 8,9-hydrolase, EC 3.5.4.16
   H(+) + H2O + GTP <=> Formamidopyrimidine nucleoside triphosphate  (intracellular)
   Genes: SPUL_0696

22. formamidopyrimidine nucleoside triphosphate amidohydrolase, EC 3.5.4.16
   H2O + Formamidopyrimidine nucleoside triphosphate <=> 2 H(+) + formate + triaminopyrimidine triphosphate  (intracellular)
   Genes: SPUL_0696

23. 2,5-Diaminopyrimidine nucleoside triphosphate mutase, EC 3.5.4.16
   H(+) + triaminopyrimidine triphosphate <=> 2,5-Diamino-6-(5'-triphosphoryl-3',4'-trihydroxy-2'-oxopentyl)- amino-4-oxopyrimidine  (intracellular)
   Genes: SPUL_0696

24. 2-Amino-4-hydroxy-6-(erythro-1,2,3-trihydroxypropyl) dihydropteridine triphosphate hydrolase, EC 3.5.4.16
   H(+) + H2O + 7,8-dihydroneopterin 3'-triphosphate(4-) <=> 2,5-Diamino-6-(5'-triphosphoryl-3',4'-trihydroxy-2'-oxopentyl)- amino-4-oxopyrimidine  (intracellular)
   Genes: SPUL_0696

25. 7-carboxy-7-carbaguanine:ammonia ligase (ADP-forming), EC 6.3.4.20
   H(+) + H2O + 7-cyano-7-deazaguanine + ADP + phosphate <=> NH4(+) + ATP + 7-carboxy-7-deazaguanine  (intracellular)
   Genes: SPUL_2509

26. 6-carboxy-5,6,7,8-tetrahydropterin ammonia-lyase, EC 4.3.99.3
   H(+) + 6-carboxy-5,6,7,8-tetrahydropterin <=> NH4(+) + 7-carboxy-7-deazaguanine  (intracellular)
   Genes: SPUL_2953

27. 2-amino-4-hydroxy-6-(erythro-1,2,3-trihydroxypropyl) dihydropteridine triphosphate lyase, EC 4.2.3.12
   H(+) + triphosphate(4-) + 6-pyruvoyl-5,6,7,8-tetrahydropterin <=> H(+) + 7,8-dihydroneopterin 3'-triphosphate(4-)  (intracellular)
   Genes: SPUL_2950

28. 7,8-dihydroneopterin 3'-triphosphate acetaldehyde-lyase (6-carboxy-5,6,7,8-tetrahydropterin and triphosphate-forming), EC 4.1.2.50
   H(+) + H2O + 7,8-dihydroneopterin 3'-triphosphate(4-) <=> 2 H(+) + 6-carboxy-5,6,7,8-tetrahydropterin + triphosphate(4-) + acetaldehyde  (intracellular)
   Genes: SPUL_2950